Oxidative Phosphorylation in an organism or community that the file does not name
Subsystem of SRR9220692.asm1 (Gibbons-Lab/2021_microbiome_course_data), a genome-scale metabolic model of an organism or community that the file does not name. It holds 11 reactions and 15 genes.
The model file names no subsystems; reactions are grouped by the subsystem or pathway that their identifiers have in BiGG, VMH, KEGG or MetaCyc, so a group may be only a fragment of its pathway.

1. ATP synthase (four protons for one ATP) (periplasm) (ATPS4rpp), EC 3.6.3.14
   ADP [cytosol] + 4 H+ [periplasm] + Phosphate [cytosol] <-> ATP [cytosol] + H2O [cytosol] + 3 H+ [cytosol]
   Genes: k141_23_47 and k141_23_48 and k141_23_49

2. Calcium transport via ABC system (CA2abc), EC 3.6.3.8
   ATP [cytosol] + Calcium [extracellular space] + H2O [cytosol] -> ADP [cytosol] + Calcium [cytosol] + H+ [cytosol] + Phosphate [cytosol]
   Genes: k141_16_3

3. NAD transhydrogenase (NADTRHD), EC 1.6.1.1, 1.6.1.2, 1.6.1.3
   NAD+ + NADPH -> NADH + NADP+  (cytosol)
   Genes: k141_19_291 or (k141_19_291 and k141_19_293) or (k141_19_291 and k141_19_292 and k141_19_293)

4. Polyphosphate kinase (PPK)
   ATP + Phosphate -> ADP + Diphosphate  (cytosol)
   Genes: k141_17_55 or k141_19_132

5. Polyphosphate kinase (PPK2)
   ATP + Diphosphate -> ADP + Inorganic triphosphate  (cytosol)
   Genes: k141_17_55 or k141_19_132

6. Succinate dehyrdogenase (SUCD4)
   FADH2 + Ubiquinone-8 -> FAD + Ubiquinol-8  (cytosol)
   Genes: k141_19_149 and k141_19_150

7. Succinate dehydrogenase (irreversible) (SUCDi)
   Ubiquinone-8 + Succinate -> Fumarate + Ubiquinol-8  (cytosol)
   Genes: k141_19_150 or (k141_19_149 and k141_19_150)

8. NAD(P) transhydrogenase (periplasm) (THD2pp), EC 1.6.1.1
   2 H+ [periplasm] + NADH [cytosol] + NADP+ [cytosol] -> 2 H+ [cytosol] + NAD+ [cytosol] + NADPH [cytosol]
   Genes: k141_19_291 and k141_19_293

9. Thioredoxin reductase (NADPH) (TRDR), EC 1.6.4.5, 1.8.1.9
   H+ + NADPH + Oxidized thioredoxin -> NADP+ + Reduced thioredoxin  (cytosol)
   Genes: k141_15_16 or k141_3_41 or k141_9_30 or (k141_15_16 and k141_3_41)

10. NADPH Quinone Reductase (Menaquinone-8) (NADPHQR3)
   H+ + Menaquinone 8 + NADPH -> Menaquinol 8 + NADP+  (cytosol)
   Genes: k141_19_322

11. Trithionate Reductase (TTONR1pp)
   Menaquinol 8 [cytosol] + Trithionate [periplasm] -> 4 H+ [cytosol] + Menaquinone 8 [cytosol] + Sulfite [periplasm] + Thiosulfate [periplasm]